# Bacterial chemotaxis - Sphingobium sp. EP60837
KEGG pathway sphb02030
Organism: Sphingobium sp. EP60837 (Prokaryotes > Bacteria > Alphaproteobacteria > Sphingobium)
Genes are placed on KEGG's reference pathway by orthology. The organism may not use every step.
Class: Cellular Processes > Cell motility

Chemotaxis is the process by which cells sense chemical gradients in their environment and then move towards more favorable conditions. In chemotaxis, events at the receptors control autophosphorylation of the CheA histidine kinase, and the phosphohistidine is the substrate for the response regulator CheY, which catalyzes the transfer of the phosphoryl group to a conserved aspartate. The resulting CheY-P can interact with the switch mechanism in the motor. This interaction causes a change in behavior, such as in direction or speed of rotation of flagella.

Interactions and regulation (reference wiring, genes placed by orthology):
cheA/EP837_03601 [cheA] activates EP837_00877 [cheY] and EP837_00876 [cheB]/EP837_03603 [cheB] by phosphorylation.
EP837_00876 [cheB]/EP837_03603 [cheB] activates and inhibits EP837_00396 [mcp]/EP837_01183 [mcp]/EP837_03605 [mcp] by demethylation.
EP837_00396 [mcp]/EP837_01183 [mcp]/EP837_03605 [mcp] activates the complex of EP837_00878 [cheW]/EP837_03604 [cheW] + cheA/EP837_03601 [cheA].
EP837_00877 [cheY] acts indirectly on the complex of EP837_02015 [fliN] + EP837_02014 [fliM] + EP837_02008 [fliG].
EP837_00877 [cheY] dissociates from EP837_03598 [cheC].
The complex of EP837_02015 [fliN] + EP837_02014 [fliM] + EP837_02008 [fliG] acts indirectly on the complex of EP837_01982 [motA]/EP837_01994 [motA] + EP837_01981 [motB].
cheR/EP837_03602 [cheR] activates and inhibits EP837_00396 [mcp]/EP837_01183 [mcp]/EP837_03605 [mcp] by methylation.
EP837_02015 [fliN] inhibits EP837_00877 [cheY] by dephosphorylation.

Genes:
EP837_00396: Methyl-accepting chemotaxis protein [K03406]
EP837_01183: Transducer protein BasT [K03406]
EP837_03605: Transducer protein Htr8 [K03406]
cheA (EP837_00879): Histidine kinase [K03407; EC 2.7.13.3]
EP837_03601: Histidine kinase [K03407; EC 2.7.13.3]
EP837_00878: hypothetical protein [K03408]
EP837_03604: hypothetical protein [K03408]
EP837_00877: Chemotaxis response regulator protein-glutamate methylesterase [K03413]
EP837_03598: hypothetical protein [K03410]
EP837_00876: Chemotaxis response regulator protein-glutamate methylesterase [K03412; EC 3.1.1.61, 3.5.1.44]
EP837_03603: Chemotaxis response regulator protein-glutamate methylesterase [K03412; EC 3.1.1.61, 3.5.1.44]
cheR (EP837_00875): Protein-glutamate O-methyltransferase [K00575; EC 2.1.1.80]
EP837_03602: Protein-glutamate O-methyltransferase [K00575; EC 2.1.1.80]
EP837_02008: Flagellar motor switch protein FliG [K02410]
EP837_02014: Flagellar motor switch protein FliM [K02416]
EP837_02015: Flagellar motor switch protein FliN [K02417]
EP837_01982: Motility protein [K02556]
EP837_01994: Chemotaxis protein PomA [K02556]
EP837_01981: Putative flagellar export/assembly protein LafU [K02557]
